Pathway: Two-component system - Escherichia coli O157:H7 EC4115 (EHEC)
KEGG pathway ecf02020
Organism: Escherichia coli O157:H7 EC4115 (EHEC) (Prokaryotes > Bacteria > Enterobacteria > Escherichia)
The steps and any description are KEGG's general ones. This genome's genes are matched to them by orthology.
Class: Environmental Information Processing > Signal transduction

Interactions and regulation (reference wiring, genes placed by orthology)
Orthophosphate is linked to phoR (relation type not given).
phoR activates phoB by phosphorylation.
phoB induces expression of phoA.
Nitrate/Nitrite is linked to narX and narQ (relation type not given).
narX activates narL by phosphorylation.
narL represses expression of frdA, frdB, frdC and frdD.
narL induces expression of narG/narZ, narH/narY, narJ/narW, narI/narV, fdnH and fdnI.
narQ activates narP and narL by phosphorylation.
narP induces expression of fdnH and fdnI.
Magnesium cation is linked to phoQ (relation type not given).
phoQ activates phoP by phosphorylation.
phoP induces expression of ECH74115_4278 [pagC].
Polymyxin B is linked to phoQ (relation type not given).
Potassium cation is linked to envZ (relation type not given).
envZ activates ompR by phosphorylation.
ompR induces expression of ompC and ompF.
D-Glucose 6-phosphate is linked to uhpC/ECH74115_0436 [uhpC] (relation type not given).
uhpC/ECH74115_0436 [uhpC] activates uhpB.
uhpB activates uhpA by phosphorylation.
uhpA induces expression of uhpT.
L-Fucose is linked to ECH74115_0437 [fusK] (relation type not given).
ECH74115_0437 [fusK] activates ECH74115_0438 [fusR] by phosphorylation.
ECH74115_0438 [fusR] represses expression of ECH74115_5080 [ler].
rstB activates rstA by phosphorylation.
cpxA activates cpxR by phosphorylation.
cpxR induces expression of degP and ECH74115_4411 [mzrA].
ECH74115_4411 [mzrA] activates envZ.
creC activates creB by phosphorylation.
D-Glucose is linked to the complex of rcsC + rcsF (relation type not given).
The complex of rcsC + rcsF activates yojN by phosphorylation.
yojN activates the complex of rcsA + rcsB by phosphorylation.
sdiA activates uvrY.
csrA induces expression of barA.
barA activates uvrY by phosphorylation.
Fe3+ is linked to basS (relation type not given).
basS activates basR by phosphorylation.
basR induces expression of arnB.
Copper is linked to cusS (relation type not given).
cusS activates cusR by phosphorylation.
cusR induces expression of cusC, cusF, cusB and cusA.
baeS activates baeR by phosphorylation.
baeR induces expression of ECH74115_3017 [mdtD] and acrD.
baeR represses expression of mdtA, mdtB and mdtC.
evgS activates evgA by phosphorylation.
evgA represses expression of emrK and emrY.
evgA induces expression of ECH74115_2113 [safA].
ECH74115_2113 [safA] activates phoQ.
fimZ induces expression of ampC.
Trimethylamine N-oxide is linked to torS (relation type not given).
torS activates torR by phosphorylation.
torR induces expression of torC, torA and torD.
L-Noradrenaline/L-Adrenaline activates qseC.
qseC activates qseB by phosphorylation.
qseB induces expression of ECH74115_2698 [fliC], fliA, motA, flhD and flhC.
Potassium cation activates kdpD.
kdpD activates kdpE by phosphorylation.
kdpE induces expression of kdpA, kdpB and kdpC.
Ubiquinone/Menaquinone/2-Demethylmenaquinone inhibits arcB.
arcB activates arcA by phosphorylation.
glnD activates glnB.
glnB activates glnL.
glnL activates ntrC by phosphorylation.
ntrC induces expression of glnA.
Zinc cation/Lead is linked to zraS (relation type not given).
zraS activates zraR by phosphorylation.
zraR induces expression of zraP.
Nitrogen is linked to glnL (relation type not given).
L-Noradrenaline/L-Adrenaline is linked to qseC (relation type not given).
qseC indirectly activates ECH74115_3790 [glrK].
ECH74115_3790 [glrK] activates the complex of ECH74115_3788 [glrR] + rpoN by phosphorylation.
The complex of ECH74115_3788 [glrR] + rpoN induces expression of ECH74115_3791 [glmY].
The complex of cheA + aer group (aer, tsr, tar, trg, tap) + cheW activates cheY and cheB by phosphorylation.
cheB inhibits aer group by demethylation.
cheR activates aer group by methylation.
Citrate is linked to dpiB (relation type not given).
dpiB activates dpiA by phosphorylation.
dpiA induces expression of citC, citD, citE, citF, citX, citG and ECH74115_0700 [citT].
Fumarate is linked to dcuS (relation type not given).
dcuS activates dcuR by phosphorylation.
dcuR induces expression of dcuB.
flgM inhibits fliA.

Genes
phoR (ECH74115_0476): phosphate regulon sensor protein PhoR [K07636; EC 2.7.13.3]
phoB (ECH74115_0475): phosphate regulon transcriptional regulatory protein PhoB [K07657]
phoA (ECH74115_0457): alkaline phosphatase [K01077; EC 3.1.3.1]
pstS (ECH74115_5157): phosphate ABC transporter, periplasmic phosphate-binding protein PstS [K02040]
phoQ (ECH74115_1590): sensor histidine kinase PhoQ [K07637; EC 2.7.13.3]
phoP (ECH74115_1591): DNA-binding response regulator PhoP [K07660]
ECH74115_4278: outer membrane invasion protein [K07804]
envZ (ECH74115_4710): osmolarity sensor protein EnvZ [K07638; EC 2.7.13.3]
ompR (ECH74115_4711): transcriptional regulatory protein OmpR [K07659]
ompC (ECH74115_3353): outer membrane protein C [K09475]
ompF (ECH74115_1090): outer membrane protein F [K09476]
cpxA (ECH74115_5366): sensor histidine kinase CpxA [K07640; EC 2.7.13.3]
cpxR (ECH74115_5367): transcriptional regulatory protein CpxR [K07662]
ECH74115_4411: conserved hypothetical protein [K25864]
rstB (ECH74115_2319): sensor histidine kinase RstB [K07639; EC 2.7.13.3]
rstA (ECH74115_2318): DNA-binding response regulator RstA [K07661]
degP (ECH74115_0171): protease Do [K04771; EC 3.4.21.107]
creC (ECH74115_5914): sensor protein CreC [K07641; EC 2.7.13.3]
creB (ECH74115_5913): transcriptional regulatory protein CreB [K07663]
baeS (ECH74115_3018): sensor histidine kinase BaeS [K07642; EC 2.7.13.3]
baeR (ECH74115_3019): transcriptional regulatory protein baeR [K07664]
mdtA (ECH74115_3014): RND transporter, hydrophobe/amphiphile efflux-1 (HAE1) family, MFP subunit [K07799]
mdtB (ECH74115_3015): multidrug resistance protein MdtB [K07788]
mdtC (ECH74115_3016): multidrug resistance protein MdtC [K07789]
ECH74115_3017: transporter, major facilitator family [K18326]
acrD (ECH74115_3691): acriflavine resistance protein D [K18324]
basS (ECH74115_5625): sensor histidine kinase BasS [K07643; EC 2.7.13.3]
basR (ECH74115_5626): DNA-binding response regulator BasR [K07771]
arnB (ECH74115_3394): UDP-4-amino-4-deoxy-L-arabinose--oxoglutarate aminotransferase [K07806; EC 2.6.1.87]
cusS (ECH74115_0650): sensor histidine kinase CusS [K07644; EC 2.7.13.3]
cusR (ECH74115_0651): transcriptional regulatory protein CusR [K07665]
cusC (ECH74115_0653): cation efflux system protein CusC [K07796]
cusF (ECH74115_0654): cation efflux system protein CusF [K07810]
cusB (ECH74115_0655): cation efflux system protein CusB [K07798]
cusA (ECH74115_0656): cation efflux system protein cusA [K07787]
qseC (ECH74115_4335): sensor histidine kinase QseC [K07645; EC 2.7.13.3]
qseB (ECH74115_4334): transcriptional regulatory protein QseB [K07666]
flhD (ECH74115_2631): flagellar transcriptional activator FlhD [K02403]
flhC (ECH74115_2630): flagellar transcriptional activator FlhC [K02402]
ECH74115_2698: flagellin [K02406]
fliA (ECH74115_2696): RNA polymerase sigma factor for flagellar operon [K02405]
motA (ECH74115_2629): chemotaxis protein MotA [K02556]
kdpD (ECH74115_0788): sensor protein KdpD [K07646; EC 2.7.13.3]
kdpE (ECH74115_0787): KDP operon transcriptional regulatory protein KdpE [K07667]
kdpA (ECH74115_0791): K+-transporting ATPase, A subunit [K01546]
kdpB (ECH74115_0790): K+-transporting ATPase, B subunit [K01547; EC 7.2.2.6]
kdpC (ECH74115_0789): K+-transporting ATPase, C subunit [K01548]
torS (ECH74115_1229): sensor histidine kinase/response regulator TorS [K07647; EC 2.7.13.3]
torR (ECH74115_1230): torCAD operon transcriptional regulatory protein TorR [K07772]
torC (ECH74115_1232): cytochrome c-type protein torC [K03532]
torA (ECH74115_1233): trimethylamine-N-oxide reductase [K07811; EC 1.7.2.3]
torD (ECH74115_1234): chaperone protein TorD [K03533]
arcB (ECH74115_4533): aerobic respiration control sensor protein ArcB [K07648; EC 2.7.13.3]
arcA (ECH74115_5916): aerobic respiration control protein ArcA [K07773]
dnaA (ECH74115_5130): chromosomal replication initiator protein DnaA [K02313]
ddpX (ECH74115_2100): D-alanyl-D-alanine dipeptidase [K08641; EC 3.4.13.22]
fepA (ECH74115_0667): ferrienterobactin receptor [K19611]
dpiB (ECH74115_0707): sensor histidine kinase DpiB [K07700; EC 2.7.13.3]
dpiA (ECH74115_0708): transcriptional regulatory protein DpiA [K07702]
citC (ECH74115_0706): citrate lyase synthetase [K01910; EC 6.2.1.22]
citD (ECH74115_0705): citrate lyase acyl carrier protein [K01646]
citE (ECH74115_0704): citrate (pro-3S)-lyase, beta subunit [K01644; EC 4.1.3.34]
citF (ECH74115_0703): citrate lyase, alpha subunit [K01643; EC 2.8.3.10]
citX (ECH74115_0702): apo-citrate lyase phosphoribosyl-dephospho-CoA transferase [K05964; EC 2.7.7.61]
citG (ECH74115_0701): triphosphoribosyl-dephospho-CoA synthase [K05966; EC 2.4.2.52]
ECH74115_0700: sodium:sulfate symporter family protein [K09477]
dcuS (ECH74115_5639): sensory box sensor histidine kinase DcuS [K07701; EC 2.7.13.3]
dcuR (ECH74115_5638): transcriptional regulatory protein DcuR [K07703]
dcuB (ECH74115_5637): anaerobic C4-dicarboxylate transporter DcuB [K07792]
sfcA (ECH74115_2091): malate dehydrogenase [K00027; EC 1.1.1.38]
narX (ECH74115_1705): nitrate/nitrite sensor protein NarX [K07673; EC 2.7.13.3]
narL (ECH74115_1704): nitrate/nitrite response regulator protein NarL [K07684]
narQ (ECH74115_3690): nitrate/nitrite sensor histidine kinase NarQ [K07674; EC 2.7.13.3]
narP (ECH74115_3330): nitrate/nitrite response regulator NarP [K07685]
narG (ECH74115_1708): nitrate reductase 1, alpha subunit [K00370; EC 1.7.5.1, 1.7.99.-]
narZ (ECH74115_2078): nitrate reductase 2, alpha subunit [K00370; EC 1.7.5.1, 1.7.99.-]
narH (ECH74115_1709): nitrate reductase 1, beta subunit [K00371; EC 1.7.5.1, 1.7.99.-]
narY (ECH74115_2077): nitrate reductase 2, beta subunit [K00371; EC 1.7.5.1, 1.7.99.-]
narI (ECH74115_1711): respiratory nitrate reductase 1, gamma subunit [K00374; EC 1.7.5.1, 1.7.99.-]
narV (ECH74115_2075): respiratory nitrate reductase 2, gamma subunit [K00374; EC 1.7.5.1, 1.7.99.-]
narJ (ECH74115_1710): nitrate reductase molybdenum cofactor assembly chaperone 1 [K00373]
narW (ECH74115_2076): nitrate reductase molybdenum cofactor assembly chaperone 2 [K00373]
fdnH (ECH74115_2087): formate dehydrogenase, nitrate-inducible, iron-sulfur subunit [K08349]
fdnI (ECH74115_2088): formate dehydrogenase, gamma subunit [K08350]
frdA (ECH74115_5672): fumarate reductase, flavoprotein subunit [K00244; EC 1.3.5.1]
frdB (ECH74115_5671): fumarate reductase, iron-sulfur protein [K00245; EC 1.3.5.1]
frdC (ECH74115_5670): fumarate reductase, cytochrome b subunit [K00246]
frdD (ECH74115_5669): fumarate reductase, D subunit [K00247]
ECH74115_0436: regulatory protein UhpC [K07783]
uhpC (ECH74115_5097): regulatory protein UhpC [K07783]
uhpB (ECH74115_5098): sensor histidine kinase UhpB [K07675; EC 2.7.13.3]
uhpA (ECH74115_5099): transcriptional regulatory protein UhpA [K07686]
uhpT (ECH74115_5096): hexose phosphate transport protein [K07784]
ECH74115_0437: integral membrane sensor signal transduction histidine kinase [K20263; EC 2.7.13.3]
ECH74115_0438: transcriptional regulatory protein UhpA [K20264]
ECH74115_5080: Ler [K20552]
rcsF (ECH74115_0207): exopolysaccharide synthesis regulator RcsF [K06080]
rcsC (ECH74115_3358): sensor histidine kinase/response regulator RcsC [K07677; EC 2.7.13.3]
yojN (ECH74115_3356): sensor histidine kinase YojN [K07676; EC 2.7.13.3]
rcsA (ECH74115_2728): colanic acid capsular biosynthesis activation protein A [K07781]
rcsB (ECH74115_3357): capsular synthesis regulator component B [K07687]
barA (ECH74115_4046): sensor histidine kinase/response regulator BarA [K07678; EC 2.7.13.3]
uvrY (ECH74115_2686): response regulator UvrY [K07689]
sdiA (ECH74115_2690): regulatory protein SdiA [K07782]
csrA (ECH74115_3942): carbon storage regulator [K03563]
evgS (ECH74115_3601): sensor histidine kinase/response regulator EvgS [K07679; EC 2.7.13.3]
evgA (ECH74115_3600): positive transcription regulator EvgA [K07690]
emrK (ECH74115_3599): drug resistance MFS transporter, membrane fusion protein (MFP) subunit EmrK [K07797]
emrY (ECH74115_3598): multidrug resistance protein Y [K07786]
ECH74115_2113: conserved hypothetical protein [K23236]
fimZ (ECH74115_0636): fimbriae Z protein [K07688]
ampC (ECH74115_5668): beta-lactamase precursor [K01467; EC 3.5.2.6]
ECH74115_2119: periplasmic pilus chaperone family protein [K07346]
fimC (ECH74115_5822): chaperone protein FimC [K07346]
ECH74115_1276: gram-negative pili assembly chaperone [K07346]
ECH74115_1101: periplasmic pilus chaperone family protein [K07346]
ECH74115_2118: fimbrial usher family protein [K07347]
fimD1 (ECH74115_5823): outer membrane usher protein fimD [K07347]
ECH74115_4462: fimbrial usher family protein [K07347]
ECH74115_5161: fimbrial usher protein [K07347]
ECH74115_0148: fimbrial usher protein [K07347]
ECH74115_3092: fimbrial usher protein [K07347]
glnD (ECH74115_0175): protein-P-II uridylyltransferase [K00990; EC 2.7.7.59]
glnB (ECH74115_3787): nitrogen regulatory protein P-II 1 [K04751]
glnL (ECH74115_5315): nitrogen regulation protein NR [K07708; EC 2.7.13.3]
ntrC (ECH74115_5314): nitrogen regulation protein NR [K07712]
glnA (ECH74115_5316): glutamine synthetase [K01915; EC 6.3.1.2]
zraS (ECH74115_5473): sensor histidine kinase ZraS [K07709; EC 2.7.13.3]
zraR (ECH74115_5475): response regulator ZraR [K07713]
zraP (ECH74115_5471): zinc resistance-associated protein [K07803]
ECH74115_4113: acetyl-CoA acetyltransferase [K00626; EC 2.3.1.9]
dctA (ECH74115_4892): aerobic C4-dicarboxylate transport protein [K11103]
rpoN (ECH74115_4524): RNA polymerase sigma-54 factor [K03092]
ECH74115_3790: sensor histidine kinase [K07711; EC 2.7.13.3]
ECH74115_3788: sigma-54 dependent response regulator [K07715]
ECH74115_3791: tke1 RNA [K15841]
hybO (ECH74115_4309): hydrogenase-2 small chain [K06282; EC 1.12.99.6]
hyaA (ECH74115_1208): nickel-dependent hydrogenase 1, small subunit [K06282; EC 1.12.99.6]
hybC (ECH74115_4306): hydrogenase-2, large subunit [K06281; EC 1.12.99.6]
hyaB (ECH74115_1209): nickel-dependent hydrogenase 1, large subunit [K06281; EC 1.12.99.6]
hyaC (ECH74115_1210): Ni/Fe-hydrogenase 1 B-type cytochrome subunit HyaC [K03620]
cheR (ECH74115_2622): chemotaxis protein methyltransferase CheR [K00575; EC 2.1.1.80]
tsr (ECH74115_5868): methyl-accepting chemotaxis protein I [K05874]
tar (ECH74115_2624): methyl-accepting chemotaxis protein II [K05875]
trg (ECH74115_2026): methyl-accepting chemotaxis protein III [K05876]
tap (ECH74115_2623): methyl-accepting chemotaxis protein IV [K05877]
aer (ECH74115_4385): aerotaxis receptor [K03776]
cheW (ECH74115_2626): chemotaxis adaptor protein CheW [K03408]
cheA (ECH74115_2627): chemotaxis protein CheA [K03407; EC 2.7.13.3]
cheY (ECH74115_2620): chemotaxis response regulator CheY [K03413]
cheB (ECH74115_2621): chemotaxis response regulator protein-glutamate methylesterase CheB [K03412; EC 3.1.1.61, 3.5.1.44]
gltL (ECH74115_0744): glutamate/aspartate ABC transporter, ATP-binding protein [K10004; EC 7.4.2.1]
gltK (ECH74115_0745): glutamate/aspartate ABC transporter, permease protein GltK [K10002]
gltJ (ECH74115_0746): glutamate/aspartate ABC transporter, permease protein GltJ [K10003]
gltI (ECH74115_0748): glutamate/aspartate ABC transporter, periplasmic glutamate/aspartate-binding protein [K10001]
crp (ECH74115_4667): catabolite gene activator [K10914]
glsA2 (ECH74115_2137): glutaminase [K01425; EC 3.5.1.2]
glsA1 (ECH74115_0578): glutaminase [K01425; EC 3.5.1.2]
cydA (ECH74115_0835): cytochrome d ubiquinol oxidase, subunit I [K00425; EC 7.1.1.7]
appC (ECH74115_1214): cytochrome bd-II oxidase, subunit I [K00425; EC 7.1.1.7]
cydB1 (ECH74115_0836): cytochrome d ubiquinol oxidase, subunit II [K00426; EC 7.1.1.7]
appB (ECH74115_1215): cytochrome bd-II oxidase, subunit II [K00426; EC 7.1.1.7]
ECH74115_0837: cyd operon protein YbgT [K00424; EC 7.1.1.7]
tolC (ECH74115_4349): outer membrane protein TolC [K12340]
ECH74115_2997: polysaccharide biosynthesis/export protein [K01991]
yccZ (ECH74115_1219): outer membrane lipoprotein, group 4 capsule (G4C) polysaccharide [K01991]
wzb (ECH74115_2996): low molecular weight protein-tyrosine-phosphatase wzb [K25307; EC 3.1.3.48]
etp (ECH74115_1218): low molecular weight protein-tyrosine-phosphatase [K25307; EC 3.1.3.48]
wzc (ECH74115_2995): tyrosine-protein kinase wzc [K16692; EC 2.7.10.3]
etk1 (ECH74115_1217): tyrosine-protein kinase etk [K16692; EC 2.7.10.3]
ECH74115_5219: UDP-N-acetylglucosamine 2-epimerase [K01791; EC 5.1.3.14]
wecC (ECH74115_5220): UDP-N-acetyl-D-mannosamine dehydrogenase [K02472; EC 1.1.1.336]
ECH74115_0876: pectinesterase [K01051; EC 3.1.1.11]
flgM (ECH74115_1450): negative regulator of flagellin synthesis FlgM [K02398]
